ROS detoxification in Helicobacter pylori NQ4200
Subsystem of AGORA2 Helicobacter pylori NQ4200, a genome-scale metabolic model of Helicobacter pylori NQ4200, version 2.01. It holds 3 reactions and 7 genes.
Reactions are grouped by the subsystem they have in other AGORA2 strains.

- 2 H+ + 2 superoxide -> Hydrogen peroxide + O2 in the cytoplasm. Superoxide Dismutase (EC 1.15.1.1), encoded by AYS60_RS01815.
- Hydrogen peroxide + Reduced thioredoxin -> 2 H2O + Oxidized thioredoxin in the cytoplasm. hydrogen peroxide reductase (thioredoxin) (EC 1.11.1.7), encoded by AYS60_RS04255 or AYS60_RS06840.
- 2 Hydrogen peroxide -> 2 H2O + O2 in the cytoplasm. Hydrogen-Peroxide:Hydrogen-Peroxide Oxidoreductase Ec:1.11.1.6, encoded by AYS60_RS02590 or WP_000247367.1 or AYS60_RS04495 or WP_000719521.1 or AYS60_RS04495 or WP_000719521.1 or AYS60_RS02590 or WP_000247367.1.

Genes: AYS60_RS01815, AYS60_RS04255, AYS60_RS06840, AYS60_RS02590, WP_000247367.1, AYS60_RS04495, WP_000719521.1